AGORA2 Mycobacterium abscessus 4S 0206: Vitamin B12 metabolism
Organism: Mycobacterium abscessus 4S 0206
31 reactions and 23 genes.
Reactions are grouped by the subsystem they have in other AGORA2 strains.

1. Cobinamide adenyltransferase, EC 2.5.1.17
   ATP + Cobinamide + H+ <-> Adenosyl cobinamide + triphosphate(5-)  (cytoplasm)
   Genes: HJ80_RS09085
   MetaNetX MNXR81868

2. Adenosyl cobinamide kinase, EC 2.7.1.156
   Adenosyl cobinamide + ATP -> Adenosyl cobinamide phosphate + ADP + H+  (cytoplasm)
   Genes: HJ80_RS17685
   MetaNetX MNXR81559

3. Adenosyl cobinamide phosphate guanyltransferase, EC 2.7.1.156
   Adenosyl cobinamide phosphate + GTP + H+ -> Adenosine-GDP-cobinamide + Diphosphate  (cytoplasm)
   Genes: 1001723.3.1072_35.peg
   MetaNetX MNXR356

4. Adenosylcobalamin 5-phosphate synthase, EC 3.1.3.73
   Adenosine-GDP-cobinamide + N1-(alpha-D-ribosyl)-5,6-dimethylbenzimidazole -> Adenosylcobalamin + GMP + H+  (cytoplasm)
   Genes: 1001723.3.1070_38.peg
   MetaNetX MNXR81563

5. Adenosyl cobinamide kinase (GTP), EC 2.7.1.156
   Adenosyl cobinamide + GTP -> Adenosyl cobinamide phosphate + GDP + H+  (cytoplasm)
   Genes: HJ80_RS17685
   MetaNetX MNXR85460

6. precorrin-3B C17-methyltransferase, EC 2.1.1.131
   S-Adenosyl-L-methionine + cobalt-precorrin 3 -> S-Adenosyl-L-homocysteine + cobalt-precorrin 4  (cytoplasm)
   Genes: 1001723.3.1259_9.peg
   MetaNetX MNXR68567

7. S adenosyl L methionine precorrin 1 C methyltransferase
   S-Adenosyl-L-methionine + Precorrin 1 <-> S-Adenosyl-L-homocysteine + dihydrosirohydrochlorin  (cytoplasm)
   Genes: HJ80_RS04710 or HJ80_RS09155
   MetaNetX MNXR6043

8. S adenosyl L methionine uroporphyrinogen III C methyltransferase
   S-Adenosyl-L-methionine + Uroporphyrinogen III <-> S-Adenosyl-L-homocysteine + H+ + Precorrin 1  (cytoplasm)
   Genes: HJ80_RS04710 or HJ80_RS09155
   MetaNetX MNXR5475

9. precorrin-2 C20-methyltransferase, EC 2.1.1.130
   S-Adenosyl-L-methionine + dihydrosirohydrochlorin -> S-Adenosyl-L-homocysteine + H+ + Precorrin 3 A  (cytoplasm)
   Genes: 1001723.3.1259_9.peg
   MetaNetX MNXR4115

10. Cobalamin biosynthesis protein CobG, EC 1.14.13.83
   H+ + 0.5 O2 + Precorrin 3 A -> Precorrin 3B  (cytoplasm)
   Genes: 1001723.3.1261_40.peg
   MetaNetX MNXR84093

11. precorrin-3B C17-methyltransferase, EC 2.1.1.131
   S-Adenosyl-L-methionine + Precorrin 3B -> S-Adenosyl-L-homocysteine + 3 H+ + Precorrin 4  (cytoplasm)
   Genes: 1001723.3.1259_9.peg
   MetaNetX MNXR4114

12. precorrin-4 C11-methyltransferase, EC 2.1.1.133
   S-Adenosyl-L-methionine + Precorrin 4 -> S-Adenosyl-L-homocysteine + H+ + Precorrin 5  (cytoplasm)
   Genes: 1001723.3.1257.peg
   MetaNetX MNXR4113

13. Precorrin 5 <=> Precorrin 6X, EC 2.1.1.152
   S-Adenosyl-L-methionine + H2O + Precorrin 5 -> Acetate + S-Adenosyl-L-homocysteine + H+ + Precorrin 6A  (cytoplasm)
   Genes: 1001723.3.271.peg
   MetaNetX MNXR4564

14. precorrin-6A reductase, EC 1.3.1.54
   H+ + NADPH + Precorrin 6A -> NADP+ + Precorrin 6B  (cytoplasm)
   Genes: 1001723.3.1258_15.peg
   MetaNetX MNXR83575

15. precorrin-6Y C5,15-methyltransferase (decarboxylating), EC 2.1.1.132
   2 S-Adenosyl-L-methionine + Precorrin 6B -> 2 S-Adenosyl-L-homocysteine + CO2 + 2 H+ + Precorrin 8  (cytoplasm)
   Genes: 1001723.3.1256_21_17.peg
   MetaNetX MNXR82040

16. precorrin-8X methylmutase, EC 5.4.1.2
   H+ + Precorrin 8 -> Hydrogenobyrinate  (cytoplasm)
   Genes: 1001723.3.1260_25.peg
   MetaNetX MNXR83577

17. Hydrogenobyrinate  <=> Hydrogenobyrinate a,c diamide, EC 6.3.5.9, 6.3.5.11
   2 ATP + 2 L-glutamine + H2O + Hydrogenobyrinate -> 2 ADP + 2 L-glutamate + H+ + Hydrogenobyrinate a,c diamide + Diphosphate  (cytoplasm)
   Genes: 1001723.3.2856_27.peg
   MetaNetX MNXR69835

18. cobaltochelatase, EC 6.6.1.2
   ATP + Co2+ + H2O + Hydrogenobyrinate a,c diamide -> ADP + Cob(II)yrinate a,c diamide + 3 H+ + phosphate  (cytoplasm)
   Genes: 1001723.3.2858_48_47.peg or 1001723.3.2858_48_47.peg
   MetaNetX MNXR82024

19. cob(II)yrinic acid a,c-diamide reductase, EC 1.16.8.1
   2 Cob(II)yrinate a,c diamide + NADH -> 2 Cob(I)yrinate a,c diamide + H+ + NAD+  (cytoplasm)
   Genes: HJ80_RS08080
   MetaNetX MNXR71302

20. cob(I)yrinic acid a,c-diamide adenosyltransferase, EC 2.5.1.17
   ATP + Cob(I)yrinate a,c diamide + H+ -> Adenosyl cobyrinate diamide + triphosphate(5-)  (cytoplasm)
   Genes: 1001723.3.2857_29.peg or 1001723.3.673_31.peg
   MetaNetX MNXR82082

21. adenosylcobyric acid synthase (glutamine-hydrolysing), EC 6.3.5.10
   Adenosyl cobyrinate diamide + 4 ATP + 4 L-glutamine + 4 H2O -> adenosyl-cobyric acid + 4 ADP + 4 L-glutamate + 4 H+ + 4 phosphate  (cytoplasm)
   Genes: 1001723.3.2864.peg
   MetaNetX MNXR81554

22. adenosylcobinamide-phosphate synthase, EC 6.3.1.10
   adenosyl-cobyric acid + D-1-Aminopropan-2-ol O-phosphate + ATP -> Adenosyl cobinamide phosphate + ADP + H+ + phosphate  (cytoplasm)
   Genes: 1001723.3.1016_33.peg
   MetaNetX MNXR469

23. sirohydrochlorin dehydrogenase (NAD), EC 1.3.1.76, 2.1.1.107
   dihydrosirohydrochlorin + NAD+ -> H+ + NADH + sirohydrochlorin  (cytoplasm)
   Genes: 1001723.3.2844_1_2.peg or 1001723.3.2844_1_2.peg or 1001723.3.3772_2.peg
   MetaNetX MNXR69898

24. sirohydrochlorin ferrochelatase, EC 2.1.1.107, 1.3.1.76, 4.99.1.4
   Fe2+ + sirohydrochlorin -> 3 H+ + Siroheme  (cytoplasm)
   MetaNetX MNXR69900

25. precorrin-6A reductase, EC 1.3.1.54
   cobalt-precorrin 6 + H+ + NADPH -> cobalt-dihydro-precorrin 6 + NADP+  (cytoplasm)
   Genes: 1001723.3.1258_15.peg
   MetaNetX MNXR82030

26. precorrin-6Y C5,15-methyltransferase (decarboxylating), EC 2.1.1.132
   2 S-Adenosyl-L-methionine + cobalt-dihydro-precorrin 6 -> 2 S-Adenosyl-L-homocysteine + CO2 + cobalt-precorrin 8 + H+  (cytoplasm)
   Genes: 1001723.3.1256_21_17.peg
   MetaNetX MNXR71639

27. precorrin-8X methylmutase, EC 5.4.1.2
   cobalt-precorrin 8 <-> Cobyrinate  (cytoplasm)
   Genes: 1001723.3.1260_25.peg
   MetaNetX MNXR82041

28. Cob(II)yrinate a,c-diamide synthase (glutamine-hydrolysing), EC 6.3.1.-
   2 ATP + Cobyrinate + 2 L-glutamine + H2O -> 2 ADP + Cob(II)yrinate a,c diamide + 2 L-glutamate + H+ + Diphosphate  (cytoplasm)
   Genes: 1001723.3.2856_27.peg
   MetaNetX MNXR82083

29. Oxygen Independent coproporphyrinogen-III oxidase, EC 1.3.99.22
   2 S-Adenosyl-L-methionine + Coproporphyrinogen III -> 2 CO2 + 2 5-Deoxyadenosine + 2 L-methionine + Protoporphyrinogen IX  (cytoplasm)
   MetaNetX MNXR1273

30. alpha-ribazole 5-phosphate phosphatase, EC 3.1.3.-
   N1-(5-Phospho-alpha-D-ribosyl)-5,6-dimethylbenzimidazole + H2O -> phosphate + N1-(alpha-D-ribosyl)-5,6-dimethylbenzimidazole  (cytoplasm)
   MetaNetX MNXR4671

31. threonine-phosphate decarboxylase, EC 4.1.1.81
   H+ + L-Threonine O-3-phosphate -> D-1-Aminopropan-2-ol O-phosphate + CO2  (cytoplasm)
   Genes: 1001723.3.1020.peg
   MetaNetX MNXR5061